# Integrated stress response (ISR) signaling pathway - Klebsiella pneumoniae subsp. pneumoniae HS11286
KEGG pathway kpm04156
Organism: Klebsiella pneumoniae subsp. pneumoniae HS11286 (Prokaryotes > Bacteria > Enterobacteria > Klebsiella)
Projected from a reference pathway through KEGG orthologs, so not all of it need apply to this organism.
Class: Cellular Processes > Cell growth and death

Genes
- KPHS_12010: heat shock protein 90 [K04079]
- KPHS_t00270: tRNA-Met [K14230]
- KPHS_t00510: tRNA-Met [K14230]
- KPHS_t00520: tRNA-Met [K14230]
- KPHS_t00530: tRNA-Met [K14230]
- KPHS_t00550: tRNA-Met [K14230]
- KPHS_t00600: tRNA-Met [K14230]
- KPHS_t00760: tRNA-Met [K14230]
- KPHS_t00800: tRNA-Met [K14230]
- KPHS_07240: molecular chaperone DnaK [K04043]
- KPHS_03800: chaperonin GroEL [K04077; EC 5.6.1.7]
- KPHS_32260: cation transport regulator [K07232; EC 4.3.2.7]
